RA7 (SystemsBioinformatics/pub-data): inosine-5'-phosphate biosynthesis III
Organism: Pseudomonas putida KT2440
5 reactions and 5 genes.

- IMP + H2O ⇌ 5-formamido-1-(5-phospho-D-ribosyl)-imidazole-4-carboxamide in the system. IMP cyclohydrolase;inosine monophosphate cyclohydrolase (EC 3.5.4.10), encoded by PP_4822.
- 5-amino-1-(5-phospho-beta-D-ribosyl)imidazole + ATP + hydrogencarbonate → ADP + N5-carboxyaminoimidazole ribonucleotide + 2 H+ + phosphate in the system. 5-(carboxyamino)imidazole ribonucleotide synthase (EC 6.3.4.18), encoded by PP_5335.
- N5-carboxyaminoimidazole ribonucleotide → 5-amino-1-(5-phospho-D-ribosyl)imidazole-4-carboxylate in the system. N5-carboxyaminoimidazole ribonucleotide mutase (EC 5.4.99.18), encoded by PP_5336. PMID 8117684.
- ATP + L-aspartate + 5-amino-1-(5-phospho-D-ribosyl)imidazole-4-carboxylate → ADP + 5'-phosphoribosyl-4-(N-succinocarboxamide)-5-aminoimidazole + H+ + phosphate in the system. phosphoribosylaminoimidazole-succinocarboxamide synthase;phosphoribosylamidoimidazole-succinocarboxamide synthetase (EC 6.3.2.6), encoded by PP_1240.
- 5'-phosphoribosyl-4-(N-succinocarboxamide)-5-aminoimidazole ⇌ 5-amino-1-(5-phospho-D-ribosyl)imidazole-4-carboxamide + fumarate in the system. 5'-phosphoribosyl-4-(N-succinocarboxamide)-5-aminoimidazole lyase;adenylosuccinate lyase;SAICAR lyase (EC 4.3.2.2), encoded by PP_4016.

Genes: PP_1240, PP_4822, PP_5336, PP_5335, PP_4016